Model Exported from COBRA Toolbox (CarolinSchulte/bacteroid-metabolism): Lipid metabolism - saturated fatty acids
Organism: an organism or community that the file does not name
5 reactions and 15 genes.

reaction | equation | compartment | EC | gene rule | PMID
rxn00533: Acetyl-CoA:carbon-dioxide ligase (ADP-forming) | ATP + Acetyl-CoA + H2CO3 → ADP + Phosphate + H+ + Malonyl-CoA | cytosol_0 | 6.4.1.2 | RL_RS10835 and RL_RS10840 | -
rxn05465: malonyl-ACP:[acyl-carrier-protein] transferase | Malonyl-CoA + ACP ⇌ CoA + Malonyl-acyl-carrierprotein- | cytosol_0 | 2.3.1.39 | RL_RS08075 and RL_RS08085 | -
rxnSFA1: saturated fatty acid synthesis (lumped reaction) | 3 NADH + 4 NADPH + Acetyl-CoA + 11 H+ + 4 Malonyl-acyl-carrierprotein- → 4 H2O + 3 NAD + 4 NADP + CoA + 4 CO2 + (2E)-Decenoyl-[acp] + 3 ACP | cytosol_0 | - | RL_RS08495 and RL_RS08080 and RL_RS14540 and RL_RS11550 and (RL_RS00635 or RL_RS05255) and RL_RS00630 and RL_RS14530 and RL_RS14535 and RL_RS08090 and ((RL_RS14540 and RL_RS11550) or RL_RS00625) | -
rxnSFA2: saturated fatty acid synthesis (lumped reaction) | 4 NADH + 3 NADPH + 10 H+ + (2E)-Decenoyl-[acp] + 3 Malonyl-acyl-carrierprotein- → 3 H2O + 4 NAD + 3 NADP + 3 CO2 + hexadecanoyl-acp + 3 ACP | cytosol_0 | - | RL_RS08495 and RL_RS08080 and RL_RS14540 and RL_RS11550 and (RL_RS00635 or RL_RS05255) and RL_RS00630 and RL_RS14530 and RL_RS14535 and RL_RS08090 and ((RL_RS14540 and RL_RS11550) or RL_RS00625) | -
rxnSFA3: saturated fatty acid synthesis (lumped reaction) | H2O + hexadecanoyl-acp → H+ + Palmitate + ACP | cytosol_0 | - | - | -

Genes: RL_RS10835, RL_RS10840, RL_RS08075, RL_RS08085, RL_RS08495, RL_RS08080, RL_RS14540, RL_RS11550, RL_RS00635, RL_RS05255, RL_RS00630, RL_RS14530, RL_RS14535, RL_RS08090, RL_RS00625